One subsystem of AGORA2 Helicobacter pylori HP250BSi, a genome-scale metabolic model of Helicobacter pylori HP250BSi, version 2.01: 19 reactions and 15 genes.
Reactions are grouped by the subsystem they have in other AGORA2 strains.

1. arabinose isomerase, EC 5.3.1.3
   D-Arabinose <-> D-ribulose  (cytoplasm)

2. D-ribulokinase (reversible), EC 2.7.1.16, 2.7.1.47
   ATP + D-ribulose <-> ADP + H+ + D-ribulose 5-phosphate(2-)  (cytoplasm)
   Genes: HMPREF1447_RS01715
   KEGG R01526; MetaNetX MNXR103432

3. Ribulose 5-Phosphate 3-Epimerase, EC 5.1.3.1
   D-ribulose 5-phosphate(2-) <-> D-xylulose 5-phosphate(2-)  (cytoplasm)
   Genes: HMPREF1447_RS01210 or WP_025448451.1
   KEGG R01529; MetaNetX MNXR104083

4. D-xylulose-5-phosphate:thiamin diphosphate glycolaldehydetransferase
   H+ + Thiamine diphosphate + D-xylulose 5-phosphate(2-) <-> alpha,beta-Dihydroxyethyl-ThDP + Glyceraldehyde 3-phosphate  (cytoplasm)
   Genes: WP_025448468.1

5. Transaldolase, EC 2.2.1.2
   Glyceraldehyde 3-phosphate + Sedoheptulose 7-phosphate <-> D-Erythrose 4-phosphate + D-Fructose 6-phosphate  (cytoplasm)
   Genes: 1159075.3.710_41.peg
   KEGG R01827; MetaNetX MNXR104715

6. Sedoheptulose 1,7-bisphosphate D-glyceraldehyde-3-phosphate-lyase, EC 4.1.2.13
   Sedoheptulose 1,7-bisphosphate <-> Dihydroxyacetone phosphate + D-Erythrose 4-phosphate  (cytoplasm)
   Genes: HMPREF1447_RS02345
   MetaNetX MNXR2186

7. Transketolase, EC 2.2.1.1
   D-Erythrose 4-phosphate + D-xylulose 5-phosphate(2-) <-> D-Fructose 6-phosphate + Glyceraldehyde 3-phosphate  (cytoplasm)
   Genes: 1159075.3.527_42.peg
   KEGG R01830; MetaNetX MNXR104869

8. Transketolase, EC 2.2.1.1
   alpha-D-Ribose 5-phosphate + D-xylulose 5-phosphate(2-) <-> Glyceraldehyde 3-phosphate + Sedoheptulose 7-phosphate  (cytoplasm)
   Genes: 1159075.3.527_42.peg
   MetaNetX MNXR104868

9. beta-D-Glucose-6-phosphateNADP+ 1-oxoreductase, EC 1.1.1.49
   beta-D-glucose 6-phosphate + NADP+ <-> 6-phospho-D-glucono-1,5-lactone + H+ + NADPH  (cytoplasm)
   Genes: 1159075.3.217_46.peg
   MetaNetX MNXR2456

10. Glucose 6-Phosphate Dehydrogenase, EC 1.1.1.363, 1.1.1.49
   D-Glucose 6-phosphate + NADP+ <-> 6-phospho-D-glucono-1,5-lactone + H+ + NADPH  (cytoplasm)
   Genes: 1159075.3.217_46.peg
   Rhea 15844; KEGG R00835; MetaNetX MNXR99907

11. 6-Phosphogluconolactonase, EC 3.1.1.31
   6-phospho-D-glucono-1,5-lactone + H2O -> 6-Phospho-D-gluconate + H+  (cytoplasm)
   Genes: 1159075.3.216_31.peg
   Rhea 12559; KEGG R02035; MetaNetX MNXR102539

12. 6-phosphogluconate dehydratase, EC 4.2.1.12
   6-Phospho-D-gluconate -> 2-Dehydro-3-deoxy-D-gluconate 6-phosphate + H2O  (cytoplasm)
   Genes: 1159075.3.218_2.peg
   MetaNetX MNXR1874

13. 2-dehydro-3-deoxy-phosphogluconate aldolase, EC 4.1.2.14
   2-Dehydro-3-deoxy-D-gluconate 6-phosphate -> Glyceraldehyde 3-phosphate + Pyruvate  (cytoplasm)

14. Glucose dehydrogenase (ubiquinone-8 as acceptor), periplasmatic
   D-glucose [periplasm] + H2O [periplasm] + Ubiquinone-8 [cytoplasm] -> D-gluconate [periplasm] + H+ [periplasm] + Ubiquinol-8 [cytoplasm]

15. gluconokinase, EC 2.7.1.12
   ATP + D-gluconate -> 6-Phospho-D-gluconate + ADP + H+  (cytoplasm)
   Rhea 19436; KEGG R01737; MetaNetX MNXR100390

16. ATP:Sedoheptulose 1-Phosphotransferase, EC 2.7.1.3
   Sedoheptulose + ATP <-> Sedoheptulose 1-phosphate + ADP + H+  (cytoplasm)
   Genes: WP_001949809.1
   KEGG R03819

17. Phosphopentomutase, EC 5.4.2.-, 5.4.2.2, 5.4.2.7
   alpha-D-Ribose 1-phosphate <-> alpha-D-Ribose 5-phosphate  (cytoplasm)
   Genes: HMPREF1447_RS00880 or WP_001949648.1
   MetaNetX MNXR103115

18. Phosphoribosylpyrophosphate Synthetase, EC 2.7.6.1
   ATP + alpha-D-Ribose 5-phosphate <-> AMP + H+ + 5-Phospho-alpha-D-ribose 1-diphosphate  (cytoplasm)
   Genes: WP_001878347.1 or HMPREF1447_RS03080
   MetaNetX MNXR103215

19. 2-Deoxy-D-Ribose 1-Phosphate 1, 5-Phosphomutase Ec:5.4.2.7
   2-Deoxy-D-ribose 1-phosphate <-> 2-deoxy-D-ribose 5-phosphate(2-)  (cytoplasm)
   Genes: WP_001949648.1 or HMPREF1447_RS00880
   MetaNetX MNXR4396

Subsystem: Pentose phosphate pathway